model_PCC7942_3HPP_SER_DEL_SOLARIS (yazid-hoblos/SOLARIS): Nucleotides
Organism: an organism or community that the file does not name
3 reactions and 4 genes.
The model file names no subsystems; reactions are grouped by the subsystem or pathway that their identifiers have in BiGG, VMH, KEGG or MetaCyc, so a group may be only a fragment of its pathway.

1. Sulfate adenylyltransferase, EC 2.7.7.4
   ATP + H+ + Sulfate → Adenosine 5'-phosphosulfate + Diphosphate  (cytosol)
   Genes: SYNPCC7942_RS01505

2. 3'-Phospho-5'-adenylyl sulfate 3'-phosphohydrolase, EC 3.1.3.7
   H2O + 3'-Phosphoadenylyl sulfate → Adenosine 5'-phosphosulfate + Phosphate  (cytosol)
   Genes: SYNPCC7942_RS00880 or SYNPCC7942_RS04960

3. ADPglucose diphosphatase, EC 3.6.1.21, 3.6.1.13, 3.6.1.9
   ADPglucose + H2O → AMP + D-Glucose 1-phosphate + 2 H+  (cytosol)
   Genes: SYNPCC7942_RS11540

Genes: SYNPCC7942_RS01505, SYNPCC7942_RS00880, SYNPCC7942_RS04960, SYNPCC7942_RS11540